Propanoate metabolism in an organism or community that the file does not name
Subsystem of Leptothrix_0 (cgj-tang/MAMBO_MCMC_run), a genome-scale metabolic model of an organism or community that the file does not name. It holds 7 reactions and 11 genes.
The model file names no subsystems; reactions are grouped by the subsystem or pathway that their identifiers have in BiGG, VMH, KEGG or MetaCyc, so a group may be only a fragment of its pathway.

1. (2S,3R)-3-Hydroxybutane-1,2,3-tricarboxylate hydro-lyase, EC 4.2.1.99
   Methylisocitrate <-> H2O + cis-2-Methylaconitate  (cytosol_0)
   Genes: kb|g.1257.peg.1859

2. Acetoacetyl-CoA:acetate CoA-transferase, EC 2.8.3.-, 2.8.3.8
   Acetate + Acetoacetyl-CoA <-> Acetyl-CoA + Acetoacetate  (cytosol_0)
   Genes: ((kb|g.1257.peg.1239) or (kb|g.1257.peg.1282)) and ((kb|g.1257.peg.1413) or (kb|g.1257.peg.1072) or (kb|g.1257.peg.192))

3. Propinol adenylate:CoA ligase (AMP-forming), EC 6.2.1.1, 6.2.1.17
   CoA + Propionyladenylate -> AMP + Propionyl-CoA  (cytosol_0)
   Genes: kb|g.1257.peg.2951

4. Propanoate:CoA ligase (ADP-forming), EC 6.2.1.13
   ATP + CoA + Propionate <-> ADP + Phosphate + Propionyl-CoA  (cytosol_0)
   Genes: (kb|g.1257.peg.1497) and (kb|g.1257.peg.2951)

5. acetyl-CoA:phosphate acetyltransferase, EC 2.3.1.-, 2.3.1.222, 2.3.1.8
   Phosphate + H+ + Propionyl-CoA <-> CoA + Propionyl phosphate  (cytosol_0)
   Genes: kb|g.1257.peg.2014

6. ATP:acetate phosphotransferase, EC 2.7.2.1, 2.7.2.15
   ATP + H+ + Propionate <-> ADP + Propionyl phosphate  (cytosol_0)
   Genes: (kb|g.1257.peg.2421) or (kb|g.1257.peg.3665)

7. Propanoate:CoA ligase (AMP-forming), EC 6.2.1.1, 6.2.1.17
   PPi + Propionyladenylate -> ATP + H+ + Propionate  (cytosol_0)
   Genes: kb|g.1257.peg.2951

Genes: kb|g.1257.peg.1859, kb|g.1257.peg.1239, kb|g.1257.peg.1282, kb|g.1257.peg.1413, kb|g.1257.peg.1072, kb|g.1257.peg.192, kb|g.1257.peg.1497, kb|g.1257.peg.2951, kb|g.1257.peg.2014, kb|g.1257.peg.2421, kb|g.1257.peg.3665